Biosynthesis of secondary metabolites - Solenopsis invicta (red fire ant) (part 1 of 2)
KEGG pathway soc01110
Organism: Solenopsis invicta (red fire ant) (Eukaryotes > Animals > Insects > Hymenoptera)
Genes are placed on KEGG's reference pathway by orthology. The organism may not use every step.
Class: Pathway map

[C5 isoprenoid biosynthesis, mevalonate pathway (module M00095, complete in this genome)]
1) Acetyl-CoA <=> Acetoacetyl-CoA. 2 Acetyl-CoA <=> CoA + Acetoacetyl-CoA (R00238, EC 2.3.1.16, 2.3.1.9). Catalysed by acetyl-CoA C-acetyltransferase: Acat2 (105195226), Acat1 (105196921); acetyl-CoA acyltransferase 2: yip2 (105203767); acetyl-CoA acyltransferase: Mtpbeta (105193347).
2) Acetoacetyl-CoA + Acetyl-CoA <=> (S)-3-Hydroxy-3-methylglutaryl-CoA. (S)-3-Hydroxy-3-methylglutaryl-CoA + CoA <=> Acetyl-CoA + H2O + Acetoacetyl-CoA (R01978, EC 2.3.3.10). Catalysed by hydroxymethylglutaryl-CoA synthase: Hmgs (105204795).
3) (S)-3-Hydroxy-3-methylglutaryl-CoA <=> (R)-Mevalonate. (R)-Mevalonate + CoA + 2 NADP+ <=> (S)-3-Hydroxy-3-methylglutaryl-CoA + 2 NADPH + 2 H+ (R02082, EC 1.1.1.34). Catalysed by hydroxymethylglutaryl-CoA reductase (NADPH): 105197351, Hmgcr (105202303), 105203277.
4) (R)-Mevalonate <=> (R)-5-Phosphomevalonate. ATP + (R)-Mevalonate <=> ADP + (R)-5-Phosphomevalonate (R02245, EC 2.7.1.36). Catalysed by mevalonate kinase: 105197378, 105208188.
5) (R)-5-Phosphomevalonate <=> (R)-5-Diphosphomevalonate. ATP + (R)-5-Phosphomevalonate <=> ADP + (R)-5-Diphosphomevalonate (R03245, EC 2.7.4.2). Catalysed by phosphomevalonate kinase: Pmvk (105203063).
6) (R)-5-Diphosphomevalonate <=> Isopentenyl diphosphate. ATP + (R)-5-Diphosphomevalonate <=> ADP + Orthophosphate + Isopentenyl diphosphate + CO2 (R01121, EC 4.1.1.33). Catalysed by diphosphomevalonate decarboxylase: Mvd (105198775).
7) Isopentenyl diphosphate <=> Dimethylallyl diphosphate (R01123, EC 5.3.3.2). Catalysed by isopentenyl-diphosphate Delta-isomerase: Idi (105205600).

[C10-C20 isoprenoid biosynthesis, non-plant eukaryotes (module M00367, complete in this genome)]
1) Dimethylallyl diphosphate + Isopentenyl diphosphate <=> Geranyl diphosphate. Dimethylallyl diphosphate + Isopentenyl diphosphate <=> Diphosphate + Geranyl diphosphate (R01658, EC 2.5.1.1). Catalysed by farnesyl diphosphate synthase: 105194255, 105195465, 105196870, 105196872, 105197081, 105197641, 105199662, 105199671, 105199777, 105199841, 105201271, 105202514, 105202868, 105203471, 105203900, 105206756, 105207056, 105207424, 105207425, 105207474, 120356786, 120356837, 120356893, 120356958, 120356959, 120357989, 120357991, 120358898, 120359722; geranylgeranyl diphosphate synthase, type III: 105193146, qm (105194047), 105194134, 105195468, 105206376, 120359221, 120359227.
2) Geranyl diphosphate + Isopentenyl diphosphate <=> trans,trans-Farnesyl diphosphate. Geranyl diphosphate + Isopentenyl diphosphate <=> Diphosphate + trans,trans-Farnesyl diphosphate (R02003, EC 2.5.1.10). Catalysed by farnesyl diphosphate synthase: 105194255, 105195465, 105196870, 105196872, 105197081, 105197641, 105199662, 105199671, 105199777, 105199841, 105201271, 105202514, 105202868, 105203471, 105203900, 105206756, 105207056, 105207424, 105207425, 105207474, 120356786, 120356837, 120356893, 120356958, 120356959, 120357989, 120357991, 120358898, 120359722; geranylgeranyl diphosphate synthase, type III: 105193146, qm, 105194134, 105195468, 105206376, 120359221, 120359227.
3) trans,trans-Farnesyl diphosphate + Isopentenyl diphosphate <=> Geranylgeranyl diphosphate. trans,trans-Farnesyl diphosphate + Isopentenyl diphosphate <=> Diphosphate + Geranylgeranyl diphosphate (R02061, EC 2.5.1.29). Catalysed by geranylgeranyl diphosphate synthase, type III: 105193146, qm, 105194134, 105195468, 105206376, 120359221, 120359227.

[Photorespiration (module M00532, partly present)]
1) D-Ribulose 1,5-bisphosphate <=> 2-Phosphoglycolate + 3-Phospho-D-glycerate. Reaction R03140. No gene is listed for this step.
2) 2-Phosphoglycolate <=> Glycolate. 2-Phosphoglycolate + H2O <=> Glycolate + Orthophosphate (R01334, EC 3.1.3.18). Catalysed by phosphoglycolate phosphatase: 105201638.
3) Glycolate + Oxygen <=> Glyoxylate + Hydrogen peroxide (R00475, EC 1.1.3.15). Catalysed by (S)-2-hydroxy-acid oxidase: Hao (105201215).
4) Hydrogen peroxide <=> Oxygen. 2 Hydrogen peroxide <=> Oxygen + 2 H2O (R00009, EC 1.11.1.6). Catalysed by catalase: Cat (105198770).
5) From the product of step 3: Glyoxylate + L-Glutamate <=> 2-Oxoglutarate + Glycine. Glycine + 2-Oxoglutarate <=> Glyoxylate + L-Glutamate (R00372, EC 2.6.1.44). Catalysed by alanine-glyoxylate transaminase / serine-glyoxylate transaminase / serine-pyruvate transaminase: Agxt (105195042).
* Alternative to step 5: Glyoxylate => Glycine. L-Alanine + Glyoxylate <=> Pyruvate + Glycine (R00369, EC 2.6.1.44). Catalysed by alanine-glyoxylate transaminase / serine-glyoxylate transaminase / serine-pyruvate transaminase: Agxt.
6) Glycine <=> L-Serine. 5,10-Methylenetetrahydrofolate + Glycine + H2O <=> Tetrahydrofolate + L-Serine (R00945, EC 2.1.2.1). Catalysed by glycine hydroxymethyltransferase: Shmt (105196632).
7) L-Serine + Glyoxylate <=> Hydroxypyruvate + Glycine (R00588, EC 2.6.1.45). Catalysed by alanine-glyoxylate transaminase / serine-glyoxylate transaminase / serine-pyruvate transaminase: Agxt.
8) Hydroxypyruvate <=> D-Glycerate. D-Glycerate + NAD+ <=> Hydroxypyruvate + NADH + H+ (R01388, EC 1.1.1.81). Catalysed by glyoxylate/hydroxypyruvate reductase: 105194100, 105196609. Alternatively: D-Glycerate + NADP+ <=> Hydroxypyruvate + NADPH + H+ (R01392, EC 1.1.1.79, 1.1.1.81). Catalysed by glyoxylate/hydroxypyruvate reductase: 105194100, 105196609.
9) D-Glycerate <=> 3-Phospho-D-glycerate. Reaction R01514. No gene is listed for this step.
10) From the product of step 7: Glycine <=> Ammonia. Glycine + Tetrahydrofolate + NAD+ <=> 5,10-Methylenetetrahydrofolate + Ammonia + CO2 + NADH + H+ (R01221, EC 1.4.1.27). Catalysed by glycine cleavage system P protein (glycine dehydrogenase): 105207870; dihydrolipoyl dehydrogenase: 105198927; glycine cleavage system T protein (aminomethyltransferase): 105194234; glycine cleavage system H protein: ppl (105201827).

[Heme biosynthesis, plants and bacteria, glutamate => heme (module M00121, partly present)]
1) L-Glutamate <=> L-Glutamyl-tRNA(Glu). tRNA(Glu) + L-Glutamate + ATP <=> L-Glutamyl-tRNA(Glu) + Diphosphate + AMP (R05578, EC 6.1.1.17). Catalysed by glutamyl-tRNA synthetase: GluRS-m (105199408).
2) L-Glutamyl-tRNA(Glu) <=> (S)-4-Amino-5-oxopentanoate. Reaction R04109. No gene is listed for this step.
3) (S)-4-Amino-5-oxopentanoate <=> 5-Aminolevulinate. Reaction R02272. No gene is listed for this step.
4) 5-Aminolevulinate <=> Porphobilinogen. Reaction R00036. No gene is listed for this step.
5) Porphobilinogen <=> Hydroxymethylbilane. 4 Porphobilinogen + H2O <=> Hydroxymethylbilane + 4 Ammonia (R00084, EC 2.5.1.61). Catalysed by hydroxymethylbilane synthase: l(3)02640 (105203963).
6) Hydroxymethylbilane <=> Uroporphyrinogen III. Hydroxymethylbilane <=> Uroporphyrinogen III + H2O (R03165, EC 4.2.1.75). Catalysed by uroporphyrinogen-III synthase: Uros1 (105201001).
7) Uroporphyrinogen III <=> Coproporphyrinogen III. Uroporphyrinogen III <=> Coproporphyrinogen III + 4 CO2 (R03197, EC 4.1.1.37). Catalysed by uroporphyrinogen decarboxylase: Urod (105202006).
8) Coproporphyrinogen III <=> Protoporphyrinogen IX. Coproporphyrinogen III + Oxygen <=> Protoporphyrinogen IX + 2 CO2 + 2 H2O (R03220, EC 1.3.3.3). Catalysed by coproporphyrinogen III oxidase: Coprox (105201431).
9) Protoporphyrinogen IX <=> Protoporphyrin. Protoporphyrinogen IX + 3 Oxygen <=> Protoporphyrin + 3 Hydrogen peroxide (R03222, EC 1.3.3.4). Catalysed by protoporphyrinogen/coproporphyrinogen III oxidase: Ppox (105193461).
10) Protoporphyrin <=> Heme. Protoporphyrin + Fe2+ <=> Heme + 2 H+ (R00310, EC 4.98.1.1). Catalysed by protoporphyrin/coproporphyrin ferrochelatase: FeCH (105193223).

[Glyoxylate cycle (module M00012, partly present)]
1) Acetyl-CoA + Oxaloacetate <=> Citrate. Citrate + CoA <=> Acetyl-CoA + H2O + Oxaloacetate (R00351, EC 2.3.3.1). Catalysed by citrate synthase: 105199139, kdn (105204538).
2) Citrate <=> cis-Aconitate. Citrate <=> cis-Aconitate + H2O (R01325, EC 4.2.1.3). Catalysed by aconitate hydratase: 105199309, 105203243.
3) cis-Aconitate <=> Isocitrate. Isocitrate <=> cis-Aconitate + H2O (R01900, EC 4.2.1.3). Catalysed by aconitate hydratase: 105199309, 105203243.
4) Isocitrate <=> Glyoxylate. Reaction R00479. No gene is listed for this step.
5) Acetyl-CoA + Glyoxylate => (S)-Malate. Reaction R00472 or R00473 then R10612. No gene is listed for this step.
6) (S)-Malate <=> Oxaloacetate. (S)-Malate + NAD+ <=> Oxaloacetate + NADH + H+ (R00342, EC 1.1.1.37). Catalysed by malate dehydrogenase: Mdh1 (105204759); malate dehydrogenase: Mdh2 (105197882), 105202316.

[Ornithine-ammonia cycle (module M00978, partly present)]
1) Ammonia <=> L-Glutamine. ATP + L-Glutamate + Ammonia <=> ADP + Orthophosphate + L-Glutamine (R00253, EC 6.3.1.2). Catalysed by glutamine synthetase: Gs2 (105198621).
2) L-Glutamine <=> Carbamoyl phosphate. 2 ATP + L-Glutamine + HCO3- + H2O <=> 2 ADP + Orthophosphate + L-Glutamate + Carbamoyl phosphate (R00575, EC 6.3.5.5). Catalysed by carbamoyl-phosphate synthase / aspartate carbamoyltransferase / dihydroorotase: rudimentary (105197003).
3) Carbamoyl phosphate <=> L-Citrulline. Reaction R01398. No gene is listed for this step.
4) L-Citrulline <=> N-(L-Arginino)succinate. ATP + L-Citrulline + L-Aspartate <=> AMP + Diphosphate + N-(L-Arginino)succinate (R01954, EC 6.3.4.5). Catalysed by argininosuccinate synthase: Ass (105201597).
5) N-(L-Arginino)succinate <=> L-Arginine. N-(L-Arginino)succinate <=> Fumarate + L-Arginine (R01086, EC 4.3.2.1). Catalysed by argininosuccinate lyase: Argl (105201255).
6) L-Arginine <=> CO2 + Ammonia. Reaction R13308. No gene is listed for this step.

[Further reactions]
* 4,4-Dimethyl-5alpha-cholesta-8,14,24-trien-3beta-ol <=> 14-Demethyllanosterol. 14-Demethyllanosterol + NADP+ <=> 4,4-Dimethyl-5alpha-cholesta-8,14,24-trien-3beta-ol + NADPH + H+ (R05639, EC 1.3.1.70). Catalysed by Delta14-sterol reductase (lamin-B receptor): LBR (105203958).
* 4-Coumarate <=> p-Coumaroyl-CoA. ATP + 4-Coumarate + CoA <=> AMP + Diphosphate + p-Coumaroyl-CoA (R01616, EC 6.2.1.12). Catalysed by 4-coumarate--CoA ligase: 105193479, 105194655, 105194656, 105194657, 105194658, 105195906, 105195940, 105196063, 105196065, 105196068, 105196107, 105196142, 105196439, 105196619, 105196620, 105197804, 113004257, 120356877.
* Riboflavin <=> FMN. ATP + Riboflavin <=> ADP + FMN (R00549, EC 2.7.1.26). Catalysed by riboflavin kinase: Rfk (105200678).
* FMN <=> FAD. ATP + FMN <=> Diphosphate + FAD (R00161, EC 2.7.7.2). Catalysed by FAD synthetase: 105196714, 105205061.
* 4-Hydroxybenzoate + all-trans-Polyprenyl diphosphate <=> 4-Hydroxy-3-polyprenylbenzoate. all-trans-Polyprenyl diphosphate + 4-Hydroxybenzoate <=> 4-Hydroxy-3-polyprenylbenzoate + Diphosphate (R05000, EC 2.5.1.39). Catalysed by 4-hydroxybenzoate polyprenyltransferase: Coq2 (105192895).
* 2-Methoxy-6-all-trans-polyprenyl-1,4-benzoquinol <=> 5-Methoxy-2-methyl-3-(all-trans-polyprenyl)benzene-1,4-diol. S-Adenosyl-L-methionine + 2-Methoxy-6-all-trans-polyprenyl-1,4-benzoquinol <=> S-Adenosyl-L-homocysteine + 5-Methoxy-2-methyl-3-(all-trans-polyprenyl)benzene-1,4-diol (R09737, EC 2.1.1.201). Catalysed by 2-methoxy-6-polyprenyl-1,4-benzoquinol methylase: Coq5 (105207934).
* 5-Methoxy-2-methyl-3-(all-trans-polyprenyl)benzene-1,4-diol <=> 3-Demethylubiquinol. 5-Methoxy-2-methyl-3-(all-trans-polyprenyl)benzene-1,4-diol + Reduced acceptor + Oxygen <=> 3-Demethylubiquinol + Acceptor + H2O (R12067, EC 1.14.99.60). Catalysed by 3-demethoxyubiquinol 3-hydroxylase: Coq7 (105194778).
* D-Fructose 6-phosphate <=> D-Mannose 6-phosphate. D-Mannose 6-phosphate <=> D-Fructose 6-phosphate (R00772, EC 5.3.1.8). Catalysed by mannose-6-phosphate isomerase: Mpi (105196018).
* D-Mannose 6-phosphate <=> D-Mannose 1-phosphate (R01818, EC 5.4.2.8). Catalysed by phosphomannomutase: Pmm2 (105205278).
* D-Mannose 1-phosphate <=> GDP-mannose. GTP + D-Mannose 1-phosphate <=> Diphosphate + GDP-mannose (R00885, EC 2.7.7.13). Catalysed by mannose-1-phosphate guanylyltransferase: Gmppa (105195370), Gmppb (105201918).
* Glycine <=> 5-Aminolevulinate. Succinyl-CoA + Glycine <=> 5-Aminolevulinate + CoA + CO2 (R00830, EC 2.3.1.37). Catalysed by 5-aminolevulinate synthase: Alas (105204395).
* L-Methionine <=> S-Adenosyl-L-methionine. Orthophosphate + Diphosphate + S-Adenosyl-L-methionine <=> ATP + L-Methionine + H2O (R00177, EC 2.5.1.6). Catalysed by S-adenosylmethionine synthetase: Sam-S (105203280).
* L-Tryptophan <=> Tryptamine. L-Tryptophan <=> Tryptamine + CO2 (R00685, EC 4.1.1.105, 4.1.1.28). Catalysed by aromatic-L-amino-acid/L-tryptophan decarboxylase: 105197233, 105197234, 105204749, 105204753.
* Amylose <=> Starch (R02110, EC 2.4.1.18). Catalysed by 1,4-alpha-glucan branching enzyme: AGBE (105202456).
* L-Aspartate <=> beta-Alanine. L-Aspartate <=> beta-Alanine + CO2 (R00489, EC 4.1.1.11, 4.1.1.15). Catalysed by glutamate decarboxylase: Gad1 (105194684); sulfinoalanine decarboxylase / aspartate 1-decarboxylase: black (105202384), 105203082.
* Phenylpyruvate <=> L-Phenylalanine. L-Phenylalanine + 2-Oxoglutarate <=> Phenylpyruvate + L-Glutamate (R00694, EC 2.6.1.1, 2.6.1.5). Catalysed by tyrosine aminotransferase: Tat (105197229); aspartate aminotransferase, cytoplasmic: Got1 (105200828); aspartate aminotransferase, mitochondrial: Got2 (105207681).
* trans,trans-Farnesyl diphosphate <=> ditrans,polycis-Polyprenyl diphosphate. trans,trans-Farnesyl diphosphate + n Isopentenyl diphosphate <=> ditrans,polycis-Polyprenyl diphosphate + n Diphosphate (R05556, EC 2.5.1.87). Catalysed by ditrans,polycis-polyprenyl diphosphate synthase: 105197729, 105197730, 105200723, 105204342, 120358477; dehydrodolichyl diphosphate syntase complex subunit NUS1: 105194026, 105196431, 105203985.
* trans,trans-Farnesyl diphosphate <=> all-trans-Decaprenyl diphosphate. trans,trans-Farnesyl diphosphate + 7 Isopentenyl diphosphate <=> all-trans-Decaprenyl diphosphate + 7 Diphosphate (R09249, EC 2.5.1.91). Catalysed by decaprenyl-diphosphate synthase subunit 1: qless (105195417); decaprenyl-diphosphate synthase subunit 2: Pdss2 (105196500), 105203196.
* trans,trans-Farnesyl diphosphate <=> S-Farnesyl protein. trans,trans-Farnesyl diphosphate + Protein-cysteine <=> S-Farnesyl protein + Diphosphate (R09844, EC 2.5.1.58). Catalysed by protein farnesyltransferase subunit beta: Fntb (105200351); protein farnesyltransferase/geranylgeranyltransferase type-1 subunit alpha: Fnta (105194675).
* S-Farnesyl protein <=> Protein C-terminal S-farnesyl-L-cysteine. S-Farnesyl protein + H2O <=> Protein C-terminal S-farnesyl-L-cysteine + Peptide (R09845, EC 3.4.24.84). Catalysed by STE24 endopeptidase: 105207854; intramembrane prenyl-peptidase: Sras (105203231).
* Protein C-terminal S-farnesyl-L-cysteine <=> Protein C-terminal S-farnesyl-L-cysteine methyl ester. S-Adenosyl-L-methionine + Protein C-terminal S-farnesyl-L-cysteine <=> S-Adenosyl-L-homocysteine + Protein C-terminal S-farnesyl-L-cysteine methyl ester (R04496, EC 2.1.1.100). Catalysed by protein-S-isoprenylcysteine O-methyltransferase: ste14 (105197150).
* Farnesylcysteine <=> 2-trans,6-trans-Farnesal. Farnesylcysteine + Oxygen + H2O <=> 2-trans,6-trans-Farnesal + L-Cysteine + Hydrogen peroxide (R09562, EC 1.8.3.5, 1.8.3.6). Catalysed by prenylcysteine oxidase / farnesylcysteine lyase: 105193102, 105198266.
* Acyl-carrier protein + Malonyl-CoA <=> Malonyl-[acyl-carrier protein]. Malonyl-CoA + Acyl-carrier protein <=> CoA + Malonyl-[acyl-carrier protein] (R01626, EC 2.3.1.39). Catalysed by [acyl-carrier-protein] S-malonyltransferase: beg (105204084).
* Acetyl-CoA + Oxaloacetate <=> Citrate. ATP + Citrate + CoA <=> ADP + Orthophosphate + Acetyl-CoA + Oxaloacetate (R00352, EC 2.3.3.8). Catalysed by ATP citrate (pro-S)-lyase: ATPCL (105207846).
* Acetyl-CoA <=> Malonyl-CoA. ATP + Acetyl-CoA + HCO3- <=> ADP + Orthophosphate + Malonyl-CoA (R00742, EC 6.4.1.2). Catalysed by acetyl-CoA carboxylase / biotin carboxylase 1: ACC (105193432).
* Acetaldehyde <=> Acetate. Acetaldehyde + NAD+ + H2O <=> Acetate + NADH + H+ (R00710, EC 1.2.1.3). Catalysed by aldehyde dehydrogenase (NAD+): 105192904, Aldh (105197432); aldehyde dehydrogenase family 7 member A1: 105195464, 105206389, 120356859.
* Acetate <=> Acetyl-CoA. ATP + Acetate + CoA <=> AMP + Diphosphate + Acetyl-CoA (R00235, EC 6.2.1.1). Catalysed by acetyl-CoA synthetase: AcCoAS (105199849).
* Propanoyl-CoA + Acetyl-CoA <=> 2-Methylacetoacetyl-CoA. Propanoyl-CoA + Acetyl-CoA <=> CoA + 2-Methylacetoacetyl-CoA (R00927, EC 2.3.1.16). Catalysed by acetyl-CoA acyltransferase 2: yip2; acetyl-CoA acyltransferase: Mtpbeta.
* trans-Cinnamate <=> Cinnamoyl-CoA. ATP + trans-Cinnamate + CoA <=> AMP + Diphosphate + Cinnamoyl-CoA (R02255, EC 6.2.1.12). Catalysed by 4-coumarate--CoA ligase: 105193479, 105194655, 105194656, 105194657, 105194658, 105195906, 105195940, 105196063, 105196065, 105196068, 105196107, 105196142, 105196439, 105196619, 105196620, 105197804, 113004257, 120356877.
* Very-long-chain acyl-CoA + Malonyl-CoA <=> Very-long-chain 3-oxoacyl-CoA. Very-long-chain acyl-CoA + Malonyl-CoA <=> Very-long-chain 3-oxoacyl-CoA + CO2 + CoA (R10825, EC 2.3.1.199). Catalysed by elongation of very long chain fatty acids protein 6: Baldspot (105201104); elongation of very long chain fatty acids protein 1: 105193147, 105195651; elongation of very long chain fatty acids protein 4: 105200079, 105201228, 105206101, 105206102, 105206542, bond (105207288); elongation of very long chain fatty acids protein 7: 105196722, 105205086, 105205458, 105205885, 105207261, 105207270, 105207307, 120357012.
* Malonyl-CoA <=> Dodecanoyl-[acyl-carrier protein]. Malonyl-CoA + Acetyl-CoA <=> Dodecanoyl-[acyl-carrier protein] (R11671). Catalysed by [acyl-carrier-protein] S-malonyltransferase: beg.
* 4-Hydroxybenzoate + all-trans-Nonaprenyl diphosphate <=> 3-Nonaprenyl-4-hydroxybenzoate. all-trans-Nonaprenyl diphosphate + 4-Hydroxybenzoate <=> Diphosphate + 3-Nonaprenyl-4-hydroxybenzoate (R07273, EC 2.5.1.39). Catalysed by 4-hydroxybenzoate polyprenyltransferase: Coq2.
* L-Aspartate <=> Oxaloacetate. L-Aspartate + 2-Oxoglutarate <=> Oxaloacetate + L-Glutamate (R00355, EC 2.6.1.1). Catalysed by aspartate aminotransferase, cytoplasmic: Got1; aspartate aminotransferase, mitochondrial: Got2.
* Pyruvate <=> Phosphoenolpyruvate. ATP + Pyruvate <=> ADP + Phosphoenolpyruvate (R00200, EC 2.7.1.40). Catalysed by pyruvate kinase: 105201593.
* Pyruvate <=> Acetyl-CoA. Pyruvate + CoA + NAD+ <=> Acetyl-CoA + CO2 + NADH + H+ (R00209, EC 1.2.1.104). Catalysed by pyruvate dehydrogenase E1 component subunit alpha: 105204834, 105205527; pyruvate dehydrogenase E1 component subunit beta: 105198508, Pdhb (105203272); dihydrolipoyl dehydrogenase: 105198927; pyruvate dehydrogenase E2 component (dihydrolipoyllysine-residue acetyltransferase): muc (105197159), 105199040.
* Oxaloacetate <=> Phosphoenolpyruvate. GTP + Oxaloacetate <=> GDP + Phosphoenolpyruvate + CO2 (R00431, EC 4.1.1.32). Catalysed by phosphoenolpyruvate carboxykinase (GTP): 105192993.
* Oxaloacetate <=> Phosphoenolpyruvate. ITP + Oxaloacetate <=> IDP + Phosphoenolpyruvate + CO2 (R00726, EC 4.1.1.32). Catalysed by phosphoenolpyruvate carboxykinase (GTP): 105192993.
* Caffeate <=> Caffeoyl-CoA. ATP + Caffeate + CoA <=> AMP + Diphosphate + Caffeoyl-CoA (R01943, EC 6.2.1.12). Catalysed by 4-coumarate--CoA ligase: 105193479, 105194655, 105194656, 105194657, 105194658, 105195906, 105195940, 105196063, 105196065, 105196068, 105196107, 105196142, 105196439, 105196619, 105196620, 105197804, 113004257, 120356877.
* Ferulate <=> Feruloyl-CoA. ATP + Ferulate + CoA <=> AMP + Diphosphate + Feruloyl-CoA (R02194, EC 6.2.1.12). Catalysed by 4-coumarate--CoA ligase: 105193479, 105194655, 105194656, 105194657, 105194658, 105195906, 105195940, 105196063, 105196065, 105196068, 105196107, 105196142, 105196439, 105196619, 105196620, 105197804, 113004257, 120356877.
* Sinapyl alcohol <=> Syringyl lignin (R03919, EC 1.11.1.7). Catalysed by peroxidase: 105194114; peroxiredoxin 6: Prx6a (105194614).
* Sinapate <=> Sinapoyl-CoA. ATP + Sinapate + CoA <=> AMP + Diphosphate + Sinapoyl-CoA (R02221, EC 6.2.1.12). Catalysed by 4-coumarate--CoA ligase: 105193479, 105194655, 105194656, 105194657, 105194658, 105195906, 105195940, 105196063, 105196065, 105196068, 105196107, 105196142, 105196439, 105196619, 105196620, 105197804, 113004257, 120356877.
* 5-Hydroxyferulic acid <=> 5-Hydroxyferuloyl-CoA. 5-Hydroxyferulic acid + CoA + ATP <=> 5-Hydroxyferuloyl-CoA + AMP + Diphosphate (R06583, EC 6.2.1.12). Catalysed by 4-coumarate--CoA ligase: 105193479, 105194655, 105194656, 105194657, 105194658, 105195906, 105195940, 105196063, 105196065, 105196068, 105196107, 105196142, 105196439, 105196619, 105196620, 105197804, 113004257, 120356877.
* 3,4-Dihydroxy-L-phenylalanine <=> Dopamine. 3,4-Dihydroxy-L-phenylalanine <=> Dopamine + CO2 (R02080, EC 4.1.1.28). Catalysed by aromatic-L-amino-acid/L-tryptophan decarboxylase: 105197233, 105197234, 105204749, 105204753.
* L-Tyrosine <=> 3-(4-Hydroxyphenyl)pyruvate. L-Tyrosine + 2-Oxoglutarate <=> 3-(4-Hydroxyphenyl)pyruvate + L-Glutamate (R00734, EC 2.6.1.1, 2.6.1.5). Catalysed by tyrosine aminotransferase: Tat; aspartate aminotransferase, cytoplasmic: Got1; aspartate aminotransferase, mitochondrial: Got2.
* L-Tyrosine <=> Tyramine. L-Tyrosine <=> Tyramine + CO2 (R00736, EC 4.1.1.28). Catalysed by aromatic-L-amino-acid/L-tryptophan decarboxylase: 105197233, 105197234, 105204749, 105204753.
* L-Tyrosine <=> 3,4-Dihydroxy-L-phenylalanine. L-Tyrosine + Tetrahydrobiopterin + Oxygen <=> 3,4-Dihydroxy-L-phenylalanine + 4a-Hydroxytetrahydrobiopterin (R07212, EC 1.14.16.2). Catalysed by tyrosine 3-monooxygenase: ple (105194448).
* Coniferyl alcohol <=> Guaiacyl lignin (R02596, EC 1.11.1.7). Catalysed by peroxidase: 105194114; peroxiredoxin 6: Prx6a.
* 4-Coumaryl alcohol <=> p-Hydroxyphenyl lignin (R04007, EC 1.11.1.7). Catalysed by peroxidase: 105194114; peroxiredoxin 6: Prx6a.
* Dimethylallyl diphosphate <=> tRNA containing 6-isopentenyladenosine. Dimethylallyl diphosphate + tRNA adenine <=> Diphosphate + tRNA containing 6-isopentenyladenosine (R01122, EC 2.5.1.75). Catalysed by tRNA dimethylallyltransferase: 105196642.
* Menaquinol <=> 2,3-Epoxymenaquinone. 2,3-Epoxymenaquinone + Gla protein + H2O <=> Menaquinol + Gla protein precursor + CO2 + Oxygen (R09991, EC 4.1.1.90). Catalysed by vitamin K-dependent gamma-carboxylase: GC (105204060).
* Menaquinone <=> 2,3-Epoxymenaquinone. 2,3-Epoxymenaquinone + Dithiothreitol <=> Menaquinone + Oxidized dithiothreitol + H2O (R09992, EC 1.17.4.4). Catalysed by vitamin-K-epoxide reductase (warfarin-sensitive): Vkor (105199915).
* Phylloquinone <=> Vitamin K1 epoxide. Phylloquinone + Oxidized dithiothreitol + H2O <=> Vitamin K1 epoxide + Dithiothreitol (R03511, EC 1.17.4.4). Catalysed by vitamin-K-epoxide reductase (warfarin-sensitive): Vkor.
* Phylloquinol <=> Vitamin K1 epoxide. Gla protein + Vitamin K1 epoxide + H2O <=> Gla protein precursor + Phylloquinol + CO2 + Oxygen (R05144, EC 4.1.1.90). Catalysed by vitamin K-dependent gamma-carboxylase: GC.
* L-Histidine <=> Histamine. L-Histidine <=> Histamine + CO2 (R01167, EC 4.1.1.22). Catalysed by histidine decarboxylase: Hdc (105193202).
* L-Glutamate <=> 2-Oxoglutarate. 2 L-Glutamate + NAD+ <=> L-Glutamine + 2-Oxoglutarate + NADH + H+ (R00093, EC 1.4.1.14). Catalysed by glutamate synthase (NADH): 105197574.
* 2-Oxoglutarate <=> Succinyl-CoA. 2-Oxoglutarate + CoA + NAD+ <=> Succinyl-CoA + CO2 + NADH + H+ (R08549, EC 1.2.1.105). Catalysed by 2-oxoglutarate dehydrogenase E1 component: 105200498, Nc73EF (105202660); dihydrolipoyl dehydrogenase: 105198927; 2-oxoglutarate dehydrogenase E2 component (dihydrolipoamide succinyltransferase): 105196301.
* L-Glutamate <=> L-Glutamyl 5-phosphate. ATP + L-Glutamate <=> ADP + L-Glutamyl 5-phosphate (R00239, EC 2.7.2.11). Catalysed by delta-1-pyrroline-5-carboxylate synthetase: P5CS (105200442).
* Uroporphyrinogen I <=> Coproporphyrinogen I. Uroporphyrinogen I <=> Coproporphyrinogen I + 4 CO2 (R04972, EC 4.1.1.37). Catalysed by uroporphyrinogen decarboxylase: Urod.
* Coproporphyrinogen III <=> Coproporphyrin III. Coproporphyrinogen III + 3 Oxygen <=> Coproporphyrin III + 3 Hydrogen peroxide (R04178, EC 1.3.3.15). Catalysed by protoporphyrinogen/coproporphyrinogen III oxidase: Ppox.
* Heme <=> Biliverdin. Heme + 3 [Reduced NADPH---hemoprotein reductase] + 3 Oxygen <=> Biliverdin + CO + Fe2+ + 3 [Oxidized NADPH---hemoprotein reductase] + 3 H2O (R00311, EC 1.14.14.18). Catalysed by heme oxygenase 2: Ho (105203060).
* Heme <=> Heme O. Heme + H2O + trans,trans-Farnesyl diphosphate <=> Heme O + Diphosphate (R07411, EC 2.5.1.141). Catalysed by heme o synthase: Cox10 (105204723).
* Heme O <=> Heme A. Heme O + H2O + 2 Acceptor <=> Heme A + 2 Reduced acceptor (R07412, EC 1.17.99.9). Catalysed by heme a synthase: 105200839.
* 3-Phospho-D-glycerate <=> 3-Phospho-D-glyceroyl phosphate. ATP + 3-Phospho-D-glycerate <=> ADP + 3-Phospho-D-glyceroyl phosphate (R01512, EC 2.7.2.3). Catalysed by phosphoglycerate kinase: Pgk (105198397).
* 3-Phospho-D-glycerate <=> 3-Phosphonooxypyruvate. 3-Phospho-D-glycerate + NAD+ <=> 3-Phosphonooxypyruvate + NADH + H+ (R01513, EC 1.1.1.95). Catalysed by D-3-phosphoglycerate dehydrogenase / 2-oxoglutarate reductase: 105204921.
* L-Serine <=> Pyruvate. L-Serine <=> Pyruvate + Ammonia (R00220, EC 4.3.1.19). Catalysed by threonine dehydratase: 105199623, Srr (105199624).
* L-Serine <=> O-Phospho-L-serine. O-Phospho-L-serine + H2O <=> L-Serine + Orthophosphate (R00582, EC 3.1.3.3). Catalysed by phosphoserine phosphatase: aay (105204877).
* O-Phospho-L-serine <=> 3-Phosphonooxypyruvate. O-Phospho-L-serine + 2-Oxoglutarate <=> 3-Phosphonooxypyruvate + L-Glutamate (R04173, EC 2.6.1.52). Catalysed by phosphoserine aminotransferase: 105201596.
* L-Serine <=> L-Cysteine. L-Serine + Hydrogen sulfide <=> L-Cysteine + H2O (R00891, EC 4.2.1.22). Catalysed by cystathionine beta-synthase: Cbs (105200196).
* L-Serine <=> L-Cystathionine. L-Serine + L-Homocysteine <=> L-Cystathionine + H2O (R01290, EC 4.2.1.22). Catalysed by cystathionine beta-synthase: Cbs.
* L-Cystathionine <=> L-Cysteine. L-Cystathionine + H2O <=> L-Cysteine + Ammonia + 2-Oxobutanoate (R01001, EC 4.4.1.1). Catalysed by cystathionine gamma-lyase: Cth (105193104).
* L-Cystathionine <=> L-Homocysteine. L-Cystathionine + H2O <=> L-Homocysteine + Ammonia + Pyruvate (R01286, EC 4.4.1.13). Catalysed by kynurenine---oxoglutarate transaminase / cysteine-S-conjugate beta-lyase / glutamine---phenylpyruvate transaminase: Kyat (105199950).
* L-Homocysteine <=> L-Methionine. S-Methyl-L-methionine + L-Homocysteine <=> 2 L-Methionine (R11063, EC 2.1.1.10). Catalysed by homocysteine S-methyltransferase: 105207088, 105207113.
* D-Glycerate <=> 2-Phospho-D-glycerate. D-Glycerate + ATP <=> 2-Phospho-D-glycerate + ADP (R08572, EC 2.7.1.165). Catalysed by glycerate 2-kinase: 105200482.
* 2-Phospho-D-glycerate <=> Phosphoenolpyruvate. 2-Phospho-D-glycerate <=> Phosphoenolpyruvate + H2O (R00658, EC 4.2.1.11). Catalysed by enolase 1/2/3: Eno (105197049), 105199848.
* 2-Phospho-D-glycerate <=> 3-Phospho-D-glycerate (R01518, EC 5.4.2.11). Catalysed by 2,3-bisphosphoglycerate-dependent phosphoglycerate mutase: Pglym78 (105193833).
* Ammonia <=> L-Glutamine. L-Glutamine + H2O <=> L-Glutamate + Ammonia (R00256, EC 3.5.1.2, 6.3.5.5). Catalysed by glutaminase: GLS (105203803); carbamoyl-phosphate synthase / aspartate carbamoyltransferase / dihydroorotase: rudimentary.
* L-Proline <=> (S)-1-Pyrroline-5-carboxylate. L-Proline + NAD+ <=> (S)-1-Pyrroline-5-carboxylate + NADH + H+ (R01248, EC 1.5.1.2). Catalysed by pyrroline-5-carboxylate reductase: 105195689, P5cr (105205790).
* L-Proline <=> (S)-1-Pyrroline-5-carboxylate. L-Proline + NADP+ <=> (S)-1-Pyrroline-5-carboxylate + NADPH + H+ (R01251, EC 1.5.1.2). Catalysed by pyrroline-5-carboxylate reductase: 105195689, P5cr.
* L-Proline <=> (S)-1-Pyrroline-5-carboxylate. L-Proline + Quinone <=> (S)-1-Pyrroline-5-carboxylate + Hydroquinone (R01253, EC 1.5.5.2). Catalysed by proline dehydrogenase: slgA (105208192).
* ATP + Glycerol <=> ADP + sn-Glycerol 3-phosphate (R00847, EC 2.7.1.30). Catalysed by glycerol kinase: Gk1 (105200226), Gk2 (105201648), 105206036.
* ADP <=> ATP. ATP + H2O <=> ADP + Orthophosphate (R00086, EC 3.6.1.15). Catalysed by nucleoside-triphosphatase: 105198653.
* ATP + 1-Acylglycerol <=> ADP + 1-Acyl-sn-glycerol 3-phosphate (R02757, EC 2.7.1.94). Catalysed by acylglycerol kinase: Mulk (105197476).
* Links 1-Acylglycerol and Glycerol. 1-Acylglycerol + H2O <=> Glycerol + Fatty acid (R01351, EC 3.1.1.23). Catalysed by abhydrolase domain-containing protein 16A: 105194643.
* Links Glycerol and D-Glyceraldehyde. Glycerol + NAD+ <=> D-Glyceraldehyde + NADH + H+ (R01036, EC 1.1.1.21). Catalysed by aldehyde reductase: 105203090.
* Links D-Glyceraldehyde and D-Glycerate. D-Glyceraldehyde + NAD+ + H2O <=> D-Glycerate + NADH + H+ (R01752, EC 1.2.1.3). Catalysed by aldehyde dehydrogenase (NAD+): 105192904, Aldh; aldehyde dehydrogenase family 7 member A1: 105195464, 105206389, 120356859.
* Links Triacylglycerol and 1,2-Diacyl-sn-glycerol. Triacylglycerol + H2O <=> 1,2-Diacyl-sn-glycerol + Fatty acid (R02250, EC 3.1.1.3). Catalysed by pancreatic triacylglycerol lipase: 105195357, 105195654, 105199575, 105199576, 105205765, shu (105205773), 105207633, 105207701, 120357810; patatin-like phospholipase domain-containing protein 2: bmm (105207573).
* 1,2-Diacyl-sn-glycerol <=> Phosphatidate. Phosphatidate + H2O <=> 1,2-Diacyl-sn-glycerol + Orthophosphate (R02239, EC 3.1.3.4). Catalysed by phospholipid phosphatase: 105198632, wun (105205186); phosphatidate phosphatase LPIN: Lpin (105204002); diacylglycerol diphosphate phosphatase / phosphatidate phosphatase: 105193828.
* Phosphatidylserine <=> Phosphatidylethanolamine. Phosphatidylserine <=> Phosphatidylethanolamine + CO2 (R02055, EC 4.1.1.65). Catalysed by phosphatidylserine decarboxylase: Pisd (105198386).
* Phosphatidylethanolamine <=> Phosphatidate. Phosphatidylethanolamine + H2O <=> Ethanolamine + Phosphatidate (R02051, EC 3.1.4.4). Catalysed by phospholipase D1/2: Pld (105201964); phospholipase D3/4: 105203187.
* Phosphatidate <=> CDP-diacylglycerol. CTP + Phosphatidate <=> Diphosphate + CDP-diacylglycerol (R01799, EC 2.7.7.41). Catalysed by phosphatidate cytidylyltransferase: Cds (105195841).
* Phosphatidylcholine <=> Phosphatidate. Phosphatidylcholine + H2O <=> Phosphatidate + Choline (R01310, EC 3.1.4.4). Catalysed by phospholipase D1/2: Pld; phospholipase D3/4: 105203187.
* Phosphatidate <=> 1-Acyl-sn-glycerol 3-phosphate. Phosphatidate + CoA <=> 1-Acyl-sn-glycerol 3-phosphate + Acyl-CoA (R02241, EC 2.3.1.51). Catalysed by lysophosphatidate acyltransferase: Agpat1 (105195976); lysocardiolipin and lysophospholipid acyltransferase: 105199052; lysophospholipid acyltransferase 1/2: oys (105196292); lysophosphatidic acid acyltransferase / lysophosphatidylinositol acyltransferase: 105197028.
* 1,2-Diacyl-sn-glycerol <=> Phosphatidate. ATP + 1,2-Diacyl-sn-glycerol <=> ADP + Phosphatidate (R02240, EC 2.7.1.107). Catalysed by diacylglycerol kinase (ATP): rdgA (105193549), 105199406, Dgk (105199906), 105203645, Dgkepsilon (105205237).
